Organism: Escherichia coli (strain B / REL606)
Category: Metabolite Pathway / Metabolic
Propagated by homology from SMP0631279

Summary
Phospholipids are membrane components in E. coli. The major phospholipids of E. coli are phosphatidylethanolamine, phosphatidylglycerol, and cardiolipin. All phospholipids contain sn-glycerol-3-phosphate esterified with fatty acids at the sn-1 and sn-2 positions. The reaction starts from a glycerone phosphate (dihydroxyacetone phosphate) produced in glycolysis. The glycerone phosphate is transformed into an sn-glycerol 3-phosphate (glycerol 3 phosphate) by NADPH-driven glycerol-3-phosphate dehydrogenase. sn-Glycerol 3-phosphate is transformed to a 1-acyl-sn-glycerol 3-phosphate (lysophosphatidic acid). This can be achieved by an sn-glycerol-3-phosphate acyltransferase that interacts either with a long-chain acyl-CoA or with an acyl-[acp]. The 1-acyl-sn-glycerol 3-phosphate is transformed into a 1,2-diacyl-sn-glycerol 3-phosphate (phosphatidic acid) through a 1-acylglycerol-3-phosphate O-acyltransferase. This compound is then converted into a CPD-diacylglycerol through a CTP phosphatidate cytididyltransferase. CPD-diacylglycerol can be transformed either into an L-1-phosphatidylserine or an L-1-phosphatidylglycerol-phosphate through a phosphatidylserine synthase or a phosphatidylglycerophosphate synthase, respectively. The L-1-phosphatidylserine transforms into L-1-phosphatidylethanolamine through a phosphatidylserine decarboxylase. On the other hand, L-1-phosphatidylglycerol-phosphate gets transformed into an L-1-phosphatidyl-glycerol through a phosphatidylglycerophosphatase. These 2 products combine to produce a cardiolipin and an ethanolamine. The L-1 phosphatidyl-glycerol can also interact with cardiolipin synthase resulting in a glycerol and a cardiolipin.

Pathway: Cardiolipin Biosynthesis CL(10:0(3-OH)/14:0/10:0(3-OH)/14:0) (SMP0670913)